644 (emmaatlls/git_repository_emma): Glycine, serine and threonine metabolism
Organism: an organism or community that the file does not name
4 reactions and 4 genes.
The model file names no subsystems; reactions are grouped by the subsystem or pathway that their identifiers have in BiGG, VMH, KEGG or MetaCyc, so a group may be only a fragment of its pathway.

reaction | equation | compartment | EC | gene rule | PMID
BEF | Betaine aldehyde + FAD + H2O => FADH2 + Glycine betaine + H+ | cytosol | - | JMCDPC_00987 | -
BETALDHx: Betaine-aldehyde dehydrogenase | Betaine aldehyde + H2O + NAD+ => Glycine betaine + 2 H+ + NADH | cytosol | 1.2.1.8 | JMCDPC_02430 | -
SERR: Serine racemase | L-Serine <=> D-Serine | cytosol | 5.1.1.10, 5.1.1.18 | JMCDPC_01038 | -
SER_AL: L-serine ammonia-lyase | L-Serine => H+ + Ammonia + Pyruvate | cytosol | 4.3.1.15, 4.3.1.17, 4.3.1.19 | JMCDPC_01264 | -